One subsystem of EMBL GEMs Cutibacterium granulosum DSM 20700, a genome-scale metabolic model of Cutibacterium granulosum DSM 20700: 9 reactions and 11 genes.
The model file names no subsystems; reactions are grouped by the subsystem or pathway that their identifiers have in BiGG, VMH, KEGG or MetaCyc, so a group may be only a fragment of its pathway.

1. Fumarase, EC 4.2.1.2
   Fumarate + H2O <=> L-Malate  (cytosol)
   Genes: WP_021103611.1

2. Malate dehydrogenase, EC 1.1.1.37
   L-Malate + NAD+ <=> H+ + NADH + Oxaloacetate  (cytosol)
   Genes: WP_021103159.1 or WP_021104437.1 or WP_021106017.1

3. Citrate synthase, EC 2.3.3.3
   Acetyl-CoA + H2O + Oxaloacetate => Citrate + CoA + H+  (cytosol)
   Genes: WP_021103608.1 or WP_021104710.1

4. Aconitase, EC 4.2.1.3
   Citrate <=> Isocitrate  (cytosol)
   Genes: WP_021103258.1

5. Aconitase (half-reaction B, Isocitrate hydro-lyase), EC 4.2.1.3
   Cis-Aconitate + H2O <=> Isocitrate  (cytosol)
   Genes: WP_021103258.1

6. Isocitrate dehydrogenase (NADP), EC 1.1.1.42
   Isocitrate + NADP+ <=> 2-Oxoglutarate + CO2 + NADPH  (cytosol)
   Genes: WP_021104735.1

7. 2 oxoglutarate decarboxylase, EC 4.1.1.71
   2-Oxoglutarate + H+ => CO2 + Succinic semialdehyde  (cytosol)
   Genes: WP_036977234.1

8. Aconitase (half-reaction A, Citrate hydro-lyase), EC 4.2.1.3
   Citrate <=> Cis-Aconitate + H2O  (cytosol)
   Genes: WP_021103258.1

9. Succinyl-CoA synthetase (ADP-forming), EC 6.2.1.5
   ATP + CoA + Succinate <=> ADP + Phosphate + Succinyl-CoA  (cytosol)
   Genes: WP_021104264.1 and WP_021104265.1

Subsystem: Citric Acid Cycle